One subsystem of AGORA2 Salmonella enterica subsp enterica serovar Heidelberg str 41579, a genome-scale metabolic model of Salmonella enterica subsp enterica serovar Heidelberg str 41579, version 2.01: 3 reactions and 2 genes.

- Glycodeoxycholic Acid + H2O => deoxycholic acid + Glycine + H+ in the periplasm. Glycodeoxycholate hydrolysis by bile salt hydrolase (EC 3.5.1.24), periplasmatic, no gene assigned.
- 3alpha,7alpha,12alpha,24-Tetrahydroxy-5beta-cholestanoyl-CoA + NAD+ <=> 3alpha,7alpha,12alpha-trihydroxy-24-oxo-5beta-cholestan-26-oyl-CoA(4-) + H+ + NADH in the cytosol. rxn03289, encoded by SEEH1579_RS30875 or SEEH1579_RS37395.
- H2O + Taurodeoxycholic acid => deoxycholic acid + Taurine in the periplasm. Taurodeoxycholate hydrolysis by bile salt hydrolase (EC 3.5.1.24), periplasmatic, no gene assigned.

Genes: SEEH1579_RS30875, SEEH1579_RS37395

Subsystem: Bile acid metabolism